AGORA2 Escherichia coli 96 0427: Fatty acid synthesis
Organism: Escherichia coli 96 0427
132 reactions and 13 genes.

1. 10-methyl-trans-undec-2-enoyl-ACPNAD+ oxidoreductase (A-specific) (EAR10M11x), EC 1.3.1.9
   10-methyl-trans-undec-2-enoyl-ACP + H+ + NADH → 10-methyl-undecanoyl-ACP + NAD+  (cytosol)
   Genes: BB96_RS15910

2. 10-methyl-undecanoyl-ACPmalonyl-[acyl-carrier-protein] C-acyltransferase (decarboxylating) (3OAS10M11), EC 2.3.1.41
   10-methyl-undecanoyl-ACP + H+ + Malonyl-[acyl-carrier protein] → 12-methyl-3-oxo-tridecanoyl-ACP + acyl carrier protein + CO2  (cytosol)
   Genes: (BB96_RS18570 or BB96_RS17830) and BB96_RS17850

3. 12-methyl-3-oxo-tridecanoyl-ACPNADP+ oxidoreductase (3OAR12M13), EC 1.1.1.100
   12-methyl-3-oxo-tridecanoyl-ACP + H+ + NADPH ⇌ 12-methyl-3-hydroxy-tridecanoyl-ACP + NADP+  (cytosol)
   Genes: BB96_RS17840 or BB96_RS18590

4. Fatty-acyl-ACP synthase (n-C14:0ACP), reversed (FAS140ACPrev)
   acyl carrier protein + CO2 + H2O + Myristoyl-ACP (n-C14:0ACP) + 2 NADP+ → Dodecanoyl-ACP (n-C12:0ACP) + 3 H+ + Malonyl-[acyl-carrier protein] + 2 NADPH  (cytosol)

5. 3-oxoacyl-[acyl-carrier-protein] synthase (n-C14:0) (3OAS140), EC 2.3.1.41
   Dodecanoyl-ACP (n-C12:0ACP) + H+ + Malonyl-[acyl-carrier protein] → 3-Oxotetradecanoyl-[acyl-carrier protein] + acyl carrier protein + CO2  (cytosol)
   Genes: (BB96_RS17850 and (BB96_RS17830 or BB96_RS18570)) or BB96_RS10370

6. 3-oxoacyl-[acyl-carrier-protein] reductase (n-C14:0) (3OAR140), EC 1.1.1.100
   3-Oxotetradecanoyl-[acyl-carrier protein] + H+ + NADPH ⇌ (R)-3-Hydroxytetradecanoyl-[acyl-carrier protein] + NADP+  (cytosol)
   Genes: BB96_RS18590 or BB96_RS17840

7. 3-hydroxyacyl-[acyl-carrier-protein] dehydratase (n-C14:0) (3HAD140), EC 4.2.1.59
   (R)-3-Hydroxytetradecanoyl-[acyl-carrier protein] → H2O + trans-Tetradec-2-enoyl-[acyl-carrier protein]  (cytosol)

8. enoyl-[acyl-carrier-protein] reductase (NADH) (n-C14:0) (EAR140x), EC 1.3.1.9
   H+ + NADH + trans-Tetradec-2-enoyl-[acyl-carrier protein] → Myristoyl-ACP (n-C14:0ACP) + NAD+  (cytosol)
   Genes: BB96_RS15910

9. 3-oxoacyl-[acyl-carrier-protein] synthase (n-C16:0) (3OAS160), EC 2.3.1.41
   H+ + Malonyl-[acyl-carrier protein] + Myristoyl-ACP (n-C14:0ACP) → 3-Oxohexadecanoyl-[acyl-carrier protein] + acyl carrier protein + CO2  (cytosol)
   Genes: ((BB96_RS18570 or BB96_RS17830) and BB96_RS17850) or BB96_RS10370

10. 3-oxoacyl-[acyl-carrier-protein] reductase (n-C16:0) (3OAR160), EC 1.1.1.100
   3-Oxohexadecanoyl-[acyl-carrier protein] + H+ + NADPH ⇌ R-3-hydroxypalmitoyl-[acyl-carrier protein] + NADP+  (cytosol)
   Genes: BB96_RS17840 or BB96_RS18590

11. 3-hydroxyacyl-[acyl-carrier-protein] dehydratase (n-C16:0) (3HAD160), EC 4.2.1.59
   R-3-hydroxypalmitoyl-[acyl-carrier protein] → H2O + trans-Hexadec-2-enoyl-[acyl-carrier protein]  (cytosol)

12. enoyl-[acyl-carrier-protein] reductase (NADH) (n-C16:0) (EAR160x), EC 1.3.1.9
   H+ + NADH + trans-Hexadec-2-enoyl-[acyl-carrier protein] → NAD+ + Palmitoyl-ACP (n-C16:0ACP)  (cytosol)
   Genes: BB96_RS15910

13. 3-oxoacyl-[acyl-carrier-protein] synthase (n-C18:0) (3OAS180), EC 2.3.1.41
   H+ + Malonyl-[acyl-carrier protein] + Palmitoyl-ACP (n-C16:0ACP) → 3-Oxooctadecanoyl-[acyl-carrier protein] + acyl carrier protein + CO2  (cytosol)
   Genes: (BB96_RS18570 or BB96_RS17830) and BB96_RS17850

14. 3-oxoacyl-[acyl-carrier-protein] reductase (n-C18:0) (3OAR180), EC 1.1.1.100
   3-Oxooctadecanoyl-[acyl-carrier protein] + H+ + NADPH ⇌ (R)-3-Hydroxyoctadecanoyl-[acyl-carrier protein] + NADP+  (cytosol)
   Genes: BB96_RS18590 or BB96_RS17840

15. 3-hydroxyacyl-[acyl-carrier-protein] dehydratase (n-C18:0) (3HAD180), EC 4.2.1.59
   (R)-3-Hydroxyoctadecanoyl-[acyl-carrier protein] → H2O + trans-octadec-2-enoyl-[acyl-carrier protein]  (cytosol)

16. enoyl-[acyl-carrier-protein] reductase (NADH) (n-C18:0) (EAR180x), EC 1.3.1.9
   H+ + NADH + trans-octadec-2-enoyl-[acyl-carrier protein] → NAD+ + Octadecanoyl-ACP (n-C18:0ACP)  (cytosol)
   Genes: BB96_RS15910

17. 3-oxoacyl-[acyl-carrier-protein] synthase (n-C10:0) (3OAS100), EC 2.3.1.41
   H+ + Malonyl-[acyl-carrier protein] + Octanoyl-ACP (n-C8:0ACP) → 3-Oxodecanoyl-[acyl-carrier protein] + acyl carrier protein + CO2  (cytosol)
   Genes: ((BB96_RS17830 or BB96_RS18570) and BB96_RS17850) or BB96_RS10370

18. 3-oxoacyl-[acyl-carrier-protein] reductase (n-C10:0) (3OAR100), EC 1.1.1.100
   3-Oxodecanoyl-[acyl-carrier protein] + H+ + NADPH ⇌ (R)-3-Hydroxydecanoyl-[acyl-carrier protein] + NADP+  (cytosol)
   Genes: BB96_RS17840 or BB96_RS18590

19. 3-hydroxyacyl-[acyl-carrier-protein] dehydratase (n-C10:0) (3HAD100), EC 4.2.1.59
   (R)-3-Hydroxydecanoyl-[acyl-carrier protein] → H2O + trans-Dec-2-enoyl-[acyl-carrier protein]  (cytosol)

20. enoyl-[acyl-carrier-protein] reductase (NADH) (n-C10:0) (EAR100x), EC 1.3.1.9
   H+ + NADH + trans-Dec-2-enoyl-[acyl-carrier protein] → Decanoyl-ACP (n-C10:0ACP) + NAD+  (cytosol)
   Genes: BB96_RS15910

21. 3-oxoacyl-[acyl-carrier-protein] synthase (n-C12:0) (3OAS120), EC 2.3.1.41
   Decanoyl-ACP (n-C10:0ACP) + H+ + Malonyl-[acyl-carrier protein] → 3-Oxododecanoyl-[acyl-carrier protein] + acyl carrier protein + CO2  (cytosol)
   Genes: ((BB96_RS17830 or BB96_RS18570) and BB96_RS17850) or BB96_RS10370

22. 3-oxoacyl-[acyl-carrier-protein] reductase (n-C12:0) (3OAR120), EC 1.1.1.100
   3-Oxododecanoyl-[acyl-carrier protein] + H+ + NADPH ⇌ (R)-3-Hydroxydodecanoyl-[acyl-carrier protein] + NADP+  (cytosol)
   Genes: BB96_RS17840 or BB96_RS18590

23. 3-hydroxyacyl-[acyl-carrier-protein] dehydratase (n-C12:0) (3HAD120), EC 4.2.1.59
   (R)-3-Hydroxydodecanoyl-[acyl-carrier protein] → H2O + trans-Dodec-2-enoyl-[acyl-carrier protein]  (cytosol)

24. enoyl-[acyl-carrier-protein] reductase (NADH) (n-C12:0) (EAR120x), EC 1.3.1.9
   H+ + NADH + trans-Dodec-2-enoyl-[acyl-carrier protein] → Dodecanoyl-ACP (n-C12:0ACP) + NAD+  (cytosol)
   Genes: BB96_RS15910

25. 10-methyl-dodecanoyl-ACPmalonyl-[acyl-carrier-protein] C-acyltransferase (decarboxylating) (3OAS10M12), EC 2.3.1.41
   10-methyl-dodecanoyl-ACP + H+ + Malonyl-[acyl-carrier protein] → 12-methyl-3-oxo-tetra-decanoyl-ACP + acyl carrier protein + CO2  (cytosol)
   Genes: (BB96_RS18570 or BB96_RS17830) and BB96_RS17850

26. 12-methyl-3-oxo-tetra-decanoyl-ACPNADP+ oxidoreductase (3OAR12M14), EC 1.1.1.100
   12-methyl-3-oxo-tetra-decanoyl-ACP + H+ + NADPH ⇌ 12-methyl-3-hydroxy-tetra-decanoyl-ACP + NADP+  (cytosol)
   Genes: BB96_RS17840 or BB96_RS18590

27. 12-methyl-3-hydroxy-tetra-decanoyl-ACP hydro-lyase (3HAD12M14), EC 4.2.1.59
   12-methyl-3-hydroxy-tetra-decanoyl-ACP → 12-methyl-trans-tetra-dec-2-enoyl-ACP + H2O  (cytosol)

28. 12-methyl-trans-tetra-dec-2-enoyl-ACPNAD+ oxidoreductase (A-specific) (EAR12M14x), EC 1.3.1.9
   12-methyl-trans-tetra-dec-2-enoyl-ACP + H+ + NADH → 12-methyl-tetra-decanoyl-ACP + NAD+  (cytosol)
   Genes: BB96_RS15910

29. 12-methyl-tetra-decanoyl-ACPmalonyl-[acyl-carrier-protein] C-acyltransferase (decarboxylating) (3OAS12M14), EC 2.3.1.41
   12-methyl-tetra-decanoyl-ACP + H+ + Malonyl-[acyl-carrier protein] → 14-methyl-3-oxo-hexa-decanoyl-ACP + acyl carrier protein + CO2  (cytosol)
   Genes: (BB96_RS17830 or BB96_RS18570) and BB96_RS17850

30. 14-methyl-3-oxo-hexa-decanoyl-ACPNADP+ oxidoreductase (3OAR14M16), EC 1.1.1.100
   14-methyl-3-oxo-hexa-decanoyl-ACP + H+ + NADPH ⇌ 14-methyl-3-hydroxy-hexa-decanoyl-ACP + NADP+  (cytosol)
   Genes: BB96_RS17840 or BB96_RS18590

31. 14-methyl-3-hydroxy-hexa-decanoyl-ACP hydro-lyase (3HAD14M16), EC 4.2.1.59
   14-methyl-3-hydroxy-hexa-decanoyl-ACP → 14-methyl-trans-hexa-dec-2-enoyl-ACP + H2O  (cytosol)

32. 14-methyl-trans-hexa-dec-2-enoyl-ACPNAD+ oxidoreductase (A-specific) (EAR14M16x), EC 1.3.1.9
   14-methyl-trans-hexa-dec-2-enoyl-ACP + H+ + NADH → 14-methyl-hexa-decanoyl-ACP + NAD+  (cytosol)
   Genes: BB96_RS15910

33. 11-methyl-dodecanoyl-ACPmalonyl-[acyl-carrier-protein] C-acyltransferase (decarboxylating) (3OAS11M12), EC 2.3.1.41
   11-methyl-dodecanoyl-ACP + H+ + Malonyl-[acyl-carrier protein] → 13-methyl-3-oxo-tetra-decanoyl-ACP + acyl carrier protein + CO2  (cytosol)
   Genes: BB96_RS17850 and (BB96_RS17830 or BB96_RS18570)

34. 13-methyl-3-oxo-tetra-decanoyl-ACPNADP+ oxidoreductase (3OAR13M14), EC 1.1.1.100
   13-methyl-3-oxo-tetra-decanoyl-ACP + H+ + NADPH ⇌ 13-methyl-3-hydroxy-tetra-decanoyl-ACP + NADP+  (cytosol)
   Genes: BB96_RS18590 or BB96_RS17840

35. 13-methyl-3-hydroxy-tetra-decanoyl-ACP hydro-lyase (3HAD13M14), EC 4.2.1.59
   13-methyl-3-hydroxy-tetra-decanoyl-ACP → 13-methyl-trans-tetra-dec-2-enoyl-ACP + H2O  (cytosol)

36. 13-methyl-trans-tetra-dec-2-enoyl-ACPNAD+ oxidoreductase (A-specific) (EAR13M14x), EC 1.3.1.9
   13-methyl-trans-tetra-dec-2-enoyl-ACP + H+ + NADH → 13-methyl-tetra-decanoyl-ACP + NAD+  (cytosol)
   Genes: BB96_RS15910

37. 13-methyl-tetra-decanoyl-ACPmalonyl-[acyl-carrier-protein] C-acyltransferase (decarboxylating) (3OAS13M14), EC 2.3.1.41
   13-methyl-tetra-decanoyl-ACP + H+ + Malonyl-[acyl-carrier protein] → 15-methyl-3-oxo-hexa-decanoyl-ACP + acyl carrier protein + CO2  (cytosol)
   Genes: BB96_RS17850 and (BB96_RS17830 or BB96_RS18570)

38. 15-methyl-3-oxo-hexa-decanoyl-ACPNADP+ oxidoreductase (3OAR15M16), EC 1.1.1.100
   15-methyl-3-oxo-hexa-decanoyl-ACP + H+ + NADPH ⇌ 15-methyl-3-hydroxy-hexa-decanoyl-ACP + NADP+  (cytosol)
   Genes: BB96_RS18590 or BB96_RS17840

39. 15-methyl-3-hydroxy-hexa-decanoyl-ACP hydro-lyase (3HAD15M16), EC 4.2.1.59
   15-methyl-3-hydroxy-hexa-decanoyl-ACP → 15-methyl-trans-hexa-dec-2-enoyl-ACP + H2O  (cytosol)

40. 15-methyl-trans-hexa-dec-2-enoyl-ACPNAD+ oxidoreductase (A-specific) (EAR15M16x), EC 1.3.1.9
   15-methyl-trans-hexa-dec-2-enoyl-ACP + H+ + NADH → 15-methyl-hexa-decanoyl-ACP + NAD+  (cytosol)
   Genes: BB96_RS15910

41. 12-methyl-tridecanoyl-ACPmalonyl-[acyl-carrier-protein] C-acyltransferase (decarboxylating) (3OAS12M13), EC 2.3.1.41
   12-methyl-tridecanoyl-ACP + H+ + Malonyl-[acyl-carrier protein] → 14-methyl-3-oxo-pentadecanoyl-ACP + acyl carrier protein + CO2  (cytosol)
   Genes: (BB96_RS18570 or BB96_RS17830) and BB96_RS17850

42. 14-methyl-3-oxo-pentadecanoyl-ACPNADP+ oxidoreductase (3OAR14M15), EC 1.1.1.100
   14-methyl-3-oxo-pentadecanoyl-ACP + H+ + NADPH ⇌ 14-methyl-3-hydroxy-pentadecanoyl-ACP + NADP+  (cytosol)
   Genes: BB96_RS17840 or BB96_RS18590

43. 2-methylpropionyl-ACPmalonyl-[acyl-carrier-protein] C-acyltransferase (decarboxylating) (3OAS2M3), EC 2.3.1.41
   2-methylpropionyl-ACP,isobutyryl-ACP + H+ + Malonyl-[acyl-carrier protein] → 4-methyl-3-oxo-pentanoyl-ACP + acyl carrier protein + CO2  (cytosol)
   Genes: (BB96_RS17830 or BB96_RS18570) and BB96_RS17850

44. 4-methyl-3-oxo-pentanoyl-ACPNADP+ oxidoreductase (3OAR4M5), EC 1.1.1.100
   4-methyl-3-oxo-pentanoyl-ACP + H+ + NADPH ⇌ 4-methyl-3-hydroxy-pentanoyl-ACP + NADP+  (cytosol)
   Genes: BB96_RS18590 or BB96_RS17840

45. 3-methylbutanoyl-ACPmalonyl-[acyl-carrier-protein] C-acyltransferase (decarboxylating) (3OAS3M4), EC 2.3.1.41
   3-methylbutanoyl-ACP,isovaleryl-ACP + H+ + Malonyl-[acyl-carrier protein] → 5-methyl-3-oxo-hexanoyl-ACP + acyl carrier protein + CO2  (cytosol)
   Genes: BB96_RS17850 and (BB96_RS17830 or BB96_RS18570)

46. 5-methyl-3-oxo-hexanoyl-ACPNADP+ oxidoreductase (3OAR5M6), EC 1.1.1.100
   5-methyl-3-oxo-hexanoyl-ACP + H+ + NADPH ⇌ 5-methyl-3-hydroxy-hexanoyl-ACP + NADP+  (cytosol)
   Genes: BB96_RS18590 or BB96_RS17840

47. 5-methyl-3-hydroxy-hexanoyl-ACP hydro-lyase (3HAD5M6), EC 4.2.1.59
   5-methyl-3-hydroxy-hexanoyl-ACP → 5-methyl-trans-hex-2-enoyl-ACP + H2O  (cytosol)

48. 5-methyl-trans-hex-2-enoyl-ACPNAD+ oxidoreductase (A-specific) (EAR5M6x), EC 1.3.1.9
   5-methyl-trans-hex-2-enoyl-ACP + H+ + NADH → 5-methyl-hexanoyl-ACP + NAD+  (cytosol)
   Genes: BB96_RS15910

49. 5-methyl-hexanoyl-ACPmalonyl-[acyl-carrier-protein] C-acyltransferase (decarboxylating) (3OAS5M6), EC 2.3.1.41
   5-methyl-hexanoyl-ACP + H+ + Malonyl-[acyl-carrier protein] → 7-methyl-3-oxo-octanoyl-ACP + acyl carrier protein + CO2  (cytosol)
   Genes: BB96_RS17850 and (BB96_RS17830 or BB96_RS18570)

50. 7-methyl-3-oxo-octanoyl-ACPNADP+ oxidoreductase (3OAR7M8), EC 1.1.1.100
   7-methyl-3-oxo-octanoyl-ACP + H+ + NADPH ⇌ 7-methyl-3-hydroxy-octanoyl-ACP + NADP+  (cytosol)
   Genes: BB96_RS18590 or BB96_RS17840

51. 7-methyl-3-hydroxy-octanoyl-ACP hydro-lyase (3HAD7M8), EC 4.2.1.59
   7-methyl-3-hydroxy-octanoyl-ACP → 7-methyl-trans-oct-2-enoyl-ACP + H2O  (cytosol)

52. 7-methyl-trans-oct-2-enoyl-ACPNAD+ oxidoreductase (A-specific) (EAR7M8x), EC 1.3.1.9
   7-methyl-trans-oct-2-enoyl-ACP + H+ + NADH → 7-methyl-octanoyl-ACP + NAD+  (cytosol)
   Genes: BB96_RS15910

53. 7-methyl-octanoyl-ACPmalonyl-[acyl-carrier-protein] C-acyltransferase (decarboxylating) (3OAS7M8), EC 2.3.1.41
   7-methyl-octanoyl-ACP + H+ + Malonyl-[acyl-carrier protein] → 9-methyl-3-oxo-decanoyl-ACP + acyl carrier protein + CO2  (cytosol)
   Genes: (BB96_RS18570 or BB96_RS17830) and BB96_RS17850

54. 9-methyl-3-oxo-decanoyl-ACPNADP+ oxidoreductase (3OAR9M10), EC 1.1.1.100
   9-methyl-3-oxo-decanoyl-ACP + H+ + NADPH ⇌ 9-methyl-3-hydroxy-decanoyl-ACP + NADP+  (cytosol)
   Genes: BB96_RS17840 or BB96_RS18590

55. 9-methyl-3-hydroxy-decanoyl-ACP hydro-lyase (3HAD9M10), EC 4.2.1.59
   9-methyl-3-hydroxy-decanoyl-ACP → 9-methyl-trans-dec-2-enoyl-ACP + H2O  (cytosol)

56. 9-methyl-trans-dec-2-enoyl-ACPNAD+ oxidoreductase (A-specific) (EAR9M10x), EC 1.3.1.9
   9-methyl-trans-dec-2-enoyl-ACP + H+ + NADH → 9-methyl-decanoyl-ACP + NAD+  (cytosol)
   Genes: BB96_RS15910

57. 9-methyl-decanoyl-ACPmalonyl-[acyl-carrier-protein] C-acyltransferase (decarboxylating) (3OAS9M10), EC 2.3.1.41
   9-methyl-decanoyl-ACP + H+ + Malonyl-[acyl-carrier protein] → 11-methyl-3-oxo-dodecanoyl-ACP + acyl carrier protein + CO2  (cytosol)
   Genes: BB96_RS17850 and (BB96_RS17830 or BB96_RS18570)

58. 11-methyl-3-oxo-dodecanoyl-ACPNADP+ oxidoreductase (3OAR11M12), EC 1.1.1.100
   11-methyl-3-oxo-dodecanoyl-ACP + H+ + NADPH ⇌ 11-methyl-3-hydroxy-dodecanoyl-ACP + NADP+  (cytosol)
   Genes: BB96_RS18590 or BB96_RS17840

59. 11-methyl-3-hydroxy-dodecanoyl-ACP hydro-lyase (3HAD11M12), EC 4.2.1.59
   11-methyl-3-hydroxy-dodecanoyl-ACP → 11-methyl-trans-dodec-2-enoyl-ACP + H2O  (cytosol)

60. 11-methyl-trans-dodec-2-enoyl-ACPNAD+ oxidoreductase (A-specific) (EAR11M12x), EC 1.3.1.9
   11-methyl-trans-dodec-2-enoyl-ACP + H+ + NADH → 11-methyl-dodecanoyl-ACP + NAD+  (cytosol)
   Genes: BB96_RS15910

61. 4-methyl-3-oxo-hexanoyl-ACPmalonyl-[acyl-carrier-protein] C-acyltransferase (decarboxylating) (3OAS4M3O6), EC 2.3.1.41
   2-methylbutanoyl-ACP,2-methylbutyryl-ACP + H+ + Malonyl-[acyl-carrier protein] → 4-methyl-3-oxo-hexanoyl-ACP + acyl carrier protein + CO2  (cytosol)
   Genes: (BB96_RS17830 or BB96_RS18570) and BB96_RS17850

62. 4-methyl-3-oxo-hexanoyl-ACPNADP+ oxidoreductase (3OAR4M6), EC 1.1.1.100
   4-methyl-3-oxo-hexanoyl-ACP + H+ + NADPH ⇌ 4-methyl-3-hydroxy-hexanoyl-ACP + NADP+  (cytosol)
   Genes: BB96_RS18590 or BB96_RS17840

63. 4-methyl-3-hydroxy-hexanoyl-ACP hydro-lyase (3HAD4M6), EC 4.2.1.59
   4-methyl-3-hydroxy-hexanoyl-ACP → 4-methyl-trans-hex-2-enoyl-ACP + H2O  (cytosol)

64. 4-methyl-trans-hex-2-enoyl-ACPNAD+ oxidoreductase (A-specific) (EAR4M6x), EC 1.3.1.9
   4-methyl-trans-hex-2-enoyl-ACP + H+ + NADH → 4-methyl-hexanoyl-ACP + NAD+  (cytosol)
   Genes: BB96_RS15910

65. 4-methyl-hexanoyl-ACPmalonyl-[acyl-carrier-protein] C-acyltransferase (decarboxylating) (3OAS4M6), EC 2.3.1.41
   4-methyl-hexanoyl-ACP + H+ + Malonyl-[acyl-carrier protein] → 6-methyl-3-oxo-octanoyl-ACP + acyl carrier protein + CO2  (cytosol)
   Genes: BB96_RS17850 and (BB96_RS18570 or BB96_RS17830)

66. 6-methyl-3-oxo-octanoyl-ACPNADP+ oxidoreductase (3OAR6M8), EC 1.1.1.100
   6-methyl-3-oxo-octanoyl-ACP + H+ + NADPH ⇌ 6-methyl-3-hydroxy-octanoyl-ACP + NADP+  (cytosol)
   Genes: BB96_RS17840 or BB96_RS18590

67. 6-methyl-3-hydroxy-octanoyl-ACP hydro-lyase (3HAD6M8), EC 4.2.1.59
   6-methyl-3-hydroxy-octanoyl-ACP → 6-methyl-trans-oct-2-enoyl-ACP + H2O  (cytosol)

68. 6-methyl-trans-oct-2-enoyl-ACPNAD+ oxidoreductase (A-specific) (EAR6M8x), EC 1.3.1.9
   6-methyl-trans-oct-2-enoyl-ACP + H+ + NADH → 6-methyl-octanoyl-ACP + NAD+  (cytosol)
   Genes: BB96_RS15910

69. 6-methyl-octanoyl-ACPmalonyl-[acyl-carrier-protein] C-acyltransferase (decarboxylating) (3OAS6M8), EC 2.3.1.41
   6-methyl-octanoyl-ACP + H+ + Malonyl-[acyl-carrier protein] → 8-methyl-3-oxo-decanoyl-ACP + acyl carrier protein + CO2  (cytosol)
   Genes: (BB96_RS18570 or BB96_RS17830) and BB96_RS17850

70. 8-methyl-3-oxo-decanoyl-ACPNADP+ oxidoreductase (3OAR8M10), EC 1.1.1.100
   8-methyl-3-oxo-decanoyl-ACP + H+ + NADPH ⇌ 8-methyl-3-hydroxy-decanoyl-ACP + NADP+  (cytosol)
   Genes: BB96_RS17840 or BB96_RS18590

71. 8-methyl-3-hydroxy-decanoyl-ACP hydro-lyase (3HAD8M10), EC 4.2.1.59
   8-methyl-3-hydroxy-decanoyl-ACP → 8-methyl-trans-dec-2-enoyl-ACP + H2O  (cytosol)

72. 8-methyl-trans-dec-2-enoyl-ACPNAD+ oxidoreductase (A-specific) (EAR8M10x), EC 1.3.1.9
   8-methyl-trans-dec-2-enoyl-ACP + H+ + NADH → 8-methyl-decanoyl-ACP + NAD+  (cytosol)
   Genes: BB96_RS15910

73. 8-methyl-decanoyl-ACPmalonyl-[acyl-carrier-protein] C-acyltransferase (decarboxylating) (3OAS8M10), EC 2.3.1.41
   8-methyl-decanoyl-ACP + H+ + Malonyl-[acyl-carrier protein] → 10-methyl-3-oxo-dodecanoyl-ACP + acyl carrier protein + CO2  (cytosol)
   Genes: BB96_RS17850 and (BB96_RS18570 or BB96_RS17830)

74. 10-methyl-3-oxo-dodecanoyl-ACPNADP+ oxidoreductase (3OAR10M12), EC 1.1.1.100
   10-methyl-3-oxo-dodecanoyl-ACP + H+ + NADPH ⇌ 10-methyl-3-hydroxy-dodecanoyl-ACP + NADP+  (cytosol)
   Genes: BB96_RS18590 or BB96_RS17840

75. 10-methyl-3-hydroxy-dodecanoyl-ACP hydro-lyase (3HAD10M12), EC 4.2.1.59
   10-methyl-3-hydroxy-dodecanoyl-ACP → 10-methyl-trans-dodec-2-enoyl-ACP + H2O  (cytosol)

76. 10-methyl-trans-dodec-2-enoyl-ACPNAD+ oxidoreductase (A-specific) (EAR10M12x), EC 1.3.1.9
   10-methyl-trans-dodec-2-enoyl-ACP + H+ + NADH → 10-methyl-dodecanoyl-ACP + NAD+  (cytosol)
   Genes: BB96_RS15910

77. 4-methyl-pentanoyl-ACPmalonyl-[acyl-carrier-protein] C-acyltransferase (decarboxylating) (3OAS4M5), EC 2.3.1.41
   4-methyl-pentanoyl-ACP + H+ + Malonyl-[acyl-carrier protein] → 6-methyl-3-oxo-heptanoyl-ACP + acyl carrier protein + CO2  (cytosol)
   Genes: (BB96_RS18570 or BB96_RS17830) and BB96_RS17850

78. 6-methyl-3-oxo-heptanoyl-ACPNADP+ oxidoreductase (3OAR6M7), EC 1.1.1.100
   6-methyl-3-oxo-heptanoyl-ACP + H+ + NADPH ⇌ 6-methyl-3-hydroxy-heptanoyl-ACP + NADP+  (cytosol)
   Genes: BB96_RS18590 or BB96_RS17840

79. 3-oxoacyl-[acyl-carrier-protein] synthase (n-C6:0) (3OAS60), EC 2.3.1.41
   Butyryl-ACP (n-C4:0ACP) + H+ + Malonyl-[acyl-carrier protein] → 3-Oxohexanoyl-[acyl-carrier protein] + acyl carrier protein + CO2  (cytosol)
   Genes: ((BB96_RS17830 or BB96_RS18570) and BB96_RS17850) or BB96_RS10370

80. 3-oxoacyl-[acyl-carrier-protein] reductase (n-C6:0) (3OAR60), EC 1.1.1.100
   3-Oxohexanoyl-[acyl-carrier protein] + H+ + NADPH ⇌ (R)-3-Hydroxyhexanoyl-[acyl-carrier protein] + NADP+  (cytosol)
   Genes: BB96_RS17840 or BB96_RS18590

81. 3-hydroxyacyl-[acyl-carrier-protein] dehydratase (n-C6:0) (3HAD60), EC 4.2.1.59
   (R)-3-Hydroxyhexanoyl-[acyl-carrier protein] → H2O + trans-Hex-2-enoyl-[acyl-carrier protein]  (cytosol)

82. enoyl-[acyl-carrier-protein] reductase (NADH) (n-C6:0) (EAR60x), EC 1.3.1.9
   H+ + NADH + trans-Hex-2-enoyl-[acyl-carrier protein] → Hexanoyl-ACP (n-C6:0ACP) + NAD+  (cytosol)
   Genes: BB96_RS15910

83. 3-oxoacyl-[acyl-carrier-protein] synthase (n-C8:0) (3OAS80), EC 2.3.1.41
   H+ + Hexanoyl-ACP (n-C6:0ACP) + Malonyl-[acyl-carrier protein] → 3-Oxooctanoyl-[acyl-carrier protein] + acyl carrier protein + CO2  (cytosol)
   Genes: ((BB96_RS17830 or BB96_RS18570) and BB96_RS17850) or BB96_RS10370

84. 3-oxoacyl-[acyl-carrier-protein] reductase (n-C8:0) (3OAR80), EC 1.1.1.100
   3-Oxooctanoyl-[acyl-carrier protein] + H+ + NADPH ⇌ (R)-3-Hydroxyoctanoyl-[acyl-carrier protein] + NADP+  (cytosol)
   Genes: BB96_RS17840 or BB96_RS18590

85. 3-hydroxyacyl-[acyl-carrier-protein] dehydratase (n-C8:0) (3HAD80), EC 4.2.1.59
   (R)-3-Hydroxyoctanoyl-[acyl-carrier protein] → H2O + trans-Oct-2-enoyl-[acyl-carrier protein]  (cytosol)

86. enoyl-[acyl-carrier-protein] reductase (NADH) (n-C8:0) (EAR80x), EC 1.3.1.9
   H+ + NADH + trans-Oct-2-enoyl-[acyl-carrier protein] → NAD+ + Octanoyl-ACP (n-C8:0ACP)  (cytosol)
   Genes: BB96_RS15910

87. 6-methyl-heptanoyl-ACPmalonyl-[acyl-carrier-protein] C-acyltransferase (decarboxylating) (3OAS6M7), EC 2.3.1.41
   6-methyl-heptanoyl-ACP + H+ + Malonyl-[acyl-carrier protein] → 8-methyl-3-oxo-nonanoyl-ACP + acyl carrier protein + CO2  (cytosol)
   Genes: (BB96_RS17830 or BB96_RS18570) and BB96_RS17850

88. 8-methyl-3-oxo-nonanoyl-ACPNADP+ oxidoreductase (3OAR8M9), EC 1.1.1.100
   8-methyl-3-oxo-nonanoyl-ACP + H+ + NADPH ⇌ 8-methyl-3-hydroxy-nonanoyl-ACP + NADP+  (cytosol)
   Genes: BB96_RS17840 or BB96_RS18590

89. 8-methyl-nonanoyl-ACPmalonyl-[acyl-carrier-protein] C-acyltransferase (decarboxylating) (3OAS8M9), EC 2.3.1.41
   8-methyl-nonanoyl-ACP + H+ + Malonyl-[acyl-carrier protein] → 10-methyl-3-oxo-undecanoyl-ACP + acyl carrier protein + CO2  (cytosol)
   Genes: BB96_RS17850 and (BB96_RS17830 or BB96_RS18570)

90. 10-methyl-3-oxo-undecanoyl-ACPNADP+ oxidoreductase (3OAR10M11), EC 1.1.1.100
   10-methyl-3-oxo-undecanoyl-ACP + H+ + NADPH ⇌ 10-methyl-3-hydroxy-undecanoyl-ACP + NADP+  (cytosol)
   Genes: BB96_RS17840 or BB96_RS18590

91. beta-ketoacyl-ACP synthase (KAS14), EC 2.3.1.41
   Acetyl-ACP + H+ + Malonyl-[acyl-carrier protein] → acyl carrier protein + Acetoacetyl-ACP + CO2  (cytosol)
   Genes: (BB96_RS17850 and (BB96_RS18570 or BB96_RS17830)) or BB96_RS10370

92. 3-oxoacyl-[acyl-carrier-protein] reductase (n-C4:0) (3OAR40), EC 1.1.1.100
   Acetoacetyl-ACP + H+ + NADPH ⇌ (3R)-3-Hydroxyacyl-[acyl-carrier protein] + NADP+  (cytosol)
   Genes: BB96_RS18590 or BB96_RS17840

93. 3-hydroxyacyl-[acyl-carrier-protein] dehydratase (n-C4:0) (3HAD40), EC 4.2.1.59
   (3R)-3-Hydroxyacyl-[acyl-carrier protein] → But-2-enoyl-[acyl-carrier protein] + H2O  (cytosol)

94. enoyl-[acyl-carrier-protein] reductase (NADH) (n-C4:0) (EAR40x), EC 1.3.1.9
   But-2-enoyl-[acyl-carrier protein] + H+ + NADH → Butyryl-ACP (n-C4:0ACP) + NAD+  (cytosol)
   Genes: BB96_RS15910

95. 12-methyl-trans-tridec-2-enoyl-ACPNAD+ oxidoreductase (A-specific) (EAR12M13x), EC 1.3.1.9
   12-methyl-trans-tridec-2-enoyl-ACP + H+ + NADH → 12-methyl-tridecanoyl-ACP + NAD+  (cytosol)
   Genes: BB96_RS15910

96. 14-methyl-trans-pentadec-2-enoyl-ACPNAD+ oxidoreductase (A-specific) (EAR14M15x), EC 1.3.1.9
   14-methyl-trans-pentadec-2-enoyl-ACP + H+ + NADH → 14-methyl-pentadecanoyl-ACP + NAD+  (cytosol)
   Genes: BB96_RS15910

97. 4-methyl-trans-pent-2-enoyl-ACPNAD+ oxidoreductase (A-specific) (EAR4M5x), EC 1.3.1.9
   4-methyl-trans-pent-2-enoyl-ACP + H+ + NADH → 4-methyl-pentanoyl-ACP + NAD+  (cytosol)
   Genes: BB96_RS15910

98. 6-methyl-trans-hept-2-enoyl-ACPNAD+ oxidoreductase (A-specific) (EAR6M7x), EC 1.3.1.9
   6-methyl-trans-hept-2-enoyl-ACP + H+ + NADH → 6-methyl-heptanoyl-ACP + NAD+  (cytosol)
   Genes: BB96_RS15910

99. 8-methyl-trans-non-2-enoyl-ACPNAD+ oxidoreductase (A-specific) (EAR8M9x), EC 1.3.1.9
   8-methyl-trans-non-2-enoyl-ACP + H+ + NADH → 8-methyl-nonanoyl-ACP + NAD+  (cytosol)
   Genes: BB96_RS15910

100. 3-hydroxyacyl-CoA dehydratase (3-hydroxyisobutyryl-CoA) (ECOAH12), EC 4.2.1.17
   2-Methylprop-2-enoyl-CoA + H2O → (S)-3-Hydroxyisobutyryl-CoA  (cytosol)
   Genes: BB96_RS02750 or BB96_RS10295

101. 2-Methylprop-2-enoyl-CoA (2-Methylbut-2-enoyl-CoA) (ECOAH9), EC 4.2.1.17
   2-methylcrotonoyl-CoA(4-) + H2O ⇌ (2S,3S)-3-hydroxy-2-methylbutanoyl-CoA(4-)  (cytosol)
   Genes: BB96_RS02750 or BB96_RS10295

102. 3-hydroxyacyl-CoA dehydrogenase (2-Methylacetoacetyl-CoA) (HACD9), EC 1.1.1.35
   (2S,3S)-3-hydroxy-2-methylbutanoyl-CoA(4-) + NAD+ ⇌ 2-methylacetoacetyl-CoA(4-) + H+ + NADH  (cytosol)
   Genes: ((BB96_RS02750 or BB96_RS10295) and unknown gene) or (BB96_RS02750 or BB96_RS10295)

103. Fatty-Acid- Coenzyme A Ligase (Tetradecanoate) (FACOAL140i), EC 6.2.1.3
   ATP + CoA + tetradecanoate (n-C14:0) → AMP + Diphosphate + Tetradecanoyl-CoA (n-C14:0CoA)  (cytosol)
   Genes: BB96_RS13270 or WP_000954308.1

104. C160 Fatty Acid Activation (FACOAL160i), EC 6.2.1.3
   ATP + CoA + Hexadecanoate (n-C16:0) → AMP + Palmitoyl-CoA (n-C16:0CoA) + Diphosphate  (cytosol)
   Genes: WP_000954308.1 or BB96_RS13270

105. Fatty-Acid- Coenzyme A Ligase (Hexadecenoate) (FACOAL161)
   ATP + CoA + Hexadecenoate (n-C16:1) ⇌ AMP + Hexadecenoyl-CoA (n-C16:1CoA) + Diphosphate  (cytosol)
   Genes: BB96_RS13270 or WP_000954308.1

106. C180 Fatty Acid Activation (FACOAL180i), EC 6.2.1.3
   ATP + CoA + octadecanoate (n-C18:0) → AMP + Diphosphate + Stearoyl-CoA (n-C18:0CoA)  (cytosol)
   Genes: BB96_RS13270 or WP_000954308.1

107. C181 Fatty Acid Activation (FACOAL181i), EC 6.2.1.3
   ATP + CoA + octadecenoate (n-C18:1) → AMP + Octadecenoyl-CoA (n-C18:1CoA) + Diphosphate  (cytosol)
   Genes: WP_000954308.1 or BB96_RS13270

108. fatty-acid--CoA ligase (ANTEISO15) (FACOALAI15), EC 6.2.1.3
   ATP + CoA + Fatty acid (Anteiso-C15:0) ⇌ fa4coa,Anteiso-C15:0 CoA Anteisopentadecanoyl-CoA + AMP + Diphosphate  (cytosol)
   Genes: BB96_RS13270 or WP_000954308.1

109. fatty-acid--CoA ligase (ANTEISO17) (FACOALAI17), EC 6.2.1.3
   ATP + CoA + Fatty acid (Anteiso-C17:0) ⇌ fa12coa,Anteiso-C17:0 CoA Anteisoheptadecanoyl-CoA + AMP + Diphosphate  (cytosol)
   Genes: BB96_RS13270 or WP_000954308.1

110. fatty-acid--CoA ligase (ISO14) (FACOALI14), EC 6.2.1.3
   ATP + CoA + Fatty acid (Iso-C14:0) ⇌ AMP + fa1coa,Iso-C14:0 CoA Isotetradecanoyl-CoA + Diphosphate  (cytosol)
   Genes: BB96_RS13270 or WP_000954308.1

111. fatty-acid--CoA ligase (ISO15) (FACOALI15), EC 6.2.1.3
   ATP + CoA + Fatty acid (Iso-C15:0) ⇌ AMP + fa3coa,Iso-C15:0 CoA Isopentadecanoyl-CoA + Diphosphate  (cytosol)
   Genes: WP_000954308.1 or BB96_RS13270

112. fatty-acid--CoA ligase (ISO16) (FACOALI16), EC 6.2.1.3
   ATP + CoA + Fatty acid (iso-C16:0) ⇌ AMP + fa6coa,Iso-C16:0 CoA Isohexadecanoyl-CoA + Diphosphate  (cytosol)
   Genes: BB96_RS13270 or WP_000954308.1

113. fatty-acid--CoA ligase (ISO17) (FACOALI17), EC 6.2.1.3
   ATP + CoA + Fatty acid (Iso-C17:0) ⇌ AMP + fa11coa, Iso-C17:0 CoA Isoheptadecanoyl-CoA + Diphosphate  (cytosol)
   Genes: BB96_RS13270 or WP_000954308.1

114. 3-hydroxyacyl-CoA dehydrogenase (acetoacetyl-CoA) (HACD1), EC 1.1.1.35
   Acetoacetyl-CoA + H+ + NADH ⇌ (S)-3-hydroxybutanoyl-CoA(4-) + NAD+  (cytosol)
   Genes: (unknown gene and (BB96_RS02750 or BB96_RS10295)) or (BB96_RS02750 or BB96_RS10295)

115. 3-hydroxyacyl-CoA dehydratase (3-hydroxybutanoyl-CoA) (ECOAH1), EC 4.2.1.17
   (S)-3-hydroxybutanoyl-CoA(4-) ⇌ crotonoyl-CoA(4-) + H2O  (cytosol)
   Genes: BB96_RS02750 or BB96_RS10295

116. 3-hydroxyacyl-CoA dehydrogenase (3-oxohexanoyl-CoA) (HACD2), EC 1.1.1.35
   3-Oxohexanoyl-CoA + H+ + NADH ⇌ (S)-3-Hydroxyhexanoyl-CoA + NAD+  (cytosol)
   Genes: ((BB96_RS02750 or BB96_RS10295) and unknown gene) or (BB96_RS02750 or BB96_RS10295)

117. 3-hydroxyacyl-CoA dehydrogenase (3-oxooctanoyl-CoA) (HACD3), EC 1.1.1.35
   3-Oxooctanoyl-CoA + H+ + NADH ⇌ (S)-3-Hydroxyoctanoyl-CoA + NAD+  (cytosol)
   Genes: (unknown gene and (BB96_RS10295 or BB96_RS02750)) or (BB96_RS10295 or BB96_RS02750)

118. 3-hydroxyacyl-CoA dehydratase (3-hydroxyoctanoyl-CoA) (ECOAH3), EC 4.2.1.17
   (S)-3-Hydroxyoctanoyl-CoA ⇌ H2O + trans-Oct-2-enoyl-CoA  (cytosol)
   Genes: BB96_RS02750 or BB96_RS10295

119. 3-hydroxyacyl-CoA dehydrogenase (3-oxodecanoyl-CoA) (HACD4), EC 1.1.1.35
   3-Oxodecanoyl-CoA + H+ + NADH ⇌ (S)-3-Hydroxydecanoyl-CoA + NAD+  (cytosol)
   Genes: ((BB96_RS02750 or BB96_RS10295) and unknown gene) or (BB96_RS10295 or BB96_RS02750)

120. 3-hydroxyacyl-CoA dehydratase (3-hydroxydecanoyl-CoA) (ECOAH4), EC 4.2.1.17
   (S)-3-Hydroxydecanoyl-CoA ⇌ trans-Dec-2-enoyl-CoA + H2O  (cytosol)
   Genes: BB96_RS02750 or BB96_RS10295

121. 3-hydroxyacyl-CoA dehydrogenase (3-oxododecanoyl-CoA) (HACD5), EC 1.1.1.35
   3-Oxododecanoyl-CoA + H+ + NADH ⇌ (S)-3-Hydroxydodecanoyl-CoA + NAD+  (cytosol)
   Genes: ((BB96_RS02750 or BB96_RS10295) and unknown gene) or (BB96_RS02750 or BB96_RS10295)

122. 3-hydroxyacyl-CoA dehydratase (3-hydroxydodecanoyl-CoA) (ECOAH5), EC 4.2.1.17
   (S)-3-Hydroxydodecanoyl-CoA ⇌ trans-Dodec-2-enoyl-CoA + H2O  (cytosol)
   Genes: BB96_RS02750 or BB96_RS10295

123. 3-hydroxyacyl-CoA dehydrogenase (3-oxotetradecanoyl-CoA) (HACD6), EC 1.1.1.35
   3-Oxotetradecanoyl-CoA + H+ + NADH ⇌ (S)-3-Hydroxytetradecanoyl-CoA + NAD+  (cytosol)
   Genes: (unknown gene and (BB96_RS10295 or BB96_RS02750)) or (BB96_RS02750 or BB96_RS10295)

124. 3-hydroxyacyl-CoA dehydratase (3-hydroxytetradecanoyl-CoA) (ECOAH6), EC 4.2.1.17
   (S)-3-Hydroxytetradecanoyl-CoA ⇌ H2O + trans-Tetradec-2-enoyl-CoA  (cytosol)
   Genes: BB96_RS02750 or BB96_RS10295

125. 3-hydroxyacyl-CoA dehydrogenase (3-oxohexadecanoyl-CoA) (HACD7), EC 1.1.1.35
   3-oxopalmitoyl-CoA(4-) + H+ + NADH ⇌ (S)-3-Hydroxyhexadecanoyl-CoA + NAD+  (cytosol)
   Genes: ((BB96_RS10295 or BB96_RS02750) and unknown gene) or (BB96_RS02750 or BB96_RS10295)

126. 3-hydroxyacyl-CoA dehydratase (3-hydroxyhexadecanoyl-CoA) (ECOAH7), EC 4.2.1.17
   (S)-3-Hydroxyhexadecanoyl-CoA ⇌ H2O + trans-Hexadec-2-enoyl-CoA  (cytosol)
   Genes: BB96_RS02750 or BB96_RS10295

127. 3-hydroxyadipyl-CoA dehydrogenase (NADH) (HADPCOADH3), EC 1.1.1.35
   (3S)-3-Hydroxyadipyl-CoA + NAD+ → H+ + NADH + 3-Oxoadipyl-CoA  (cytosol)
   Genes: (unknown gene and (BB96_RS10295 or BB96_RS02750)) or (BB96_RS02750 or BB96_RS10295)

128. Palmitoyl Coenzyme A Hydrolase (RE0578C)
   docosanoylcoa + H2O ⇌ CoA + Behenic acid + H+  (cytosol)
   Genes: BB96_RS22380 or BB96_RS11165

129. Palmitoyl Coenzyme A Hydrolase (RE0579C), EC 3.1.2.2
   H2O + tetracosanoyl-CoA (n-C24:0CoA) ⇌ CoA + H+ + lignocerate  (cytosol)
   Genes: BB96_RS22380 or BB96_RS11165

130. RE3237 (RE3237C)
   H2O + nervonyl coenzyme A ⇌ CoA + H+ + nervonate  (cytosol)
   Genes: BB96_RS22380 or BB96_RS11165

131. RE3238 (RE3238C)
   11-cis-eicosenoyl-CoA + H2O ⇌ Eicosenoic acid + CoA + H+  (cytosol)
   Genes: BB96_RS11165 or BB96_RS22380

132. RE3239 (RE3239C)
   cis-13-docosenoyl-CoA + H2O ⇌ CoA + docosenoic acid (C22:1) + H+  (cytosol)
   Genes: BB96_RS11165 or BB96_RS22380

Genes: BB96_RS17840, BB96_RS18590, BB96_RS17830, BB96_RS18570, BB96_RS17850, BB96_RS10370, BB96_RS15910, BB96_RS02750, BB96_RS10295, BB96_RS13270, WP_000954308.1, BB96_RS22380, BB96_RS11165